Methionine and cysteine metabolism in Acinetobacter baumannii AC30
Subsystem of AGORA2 Acinetobacter baumannii AC30, a genome-scale metabolic model of Acinetobacter baumannii AC30, version 2.01. It holds 22 reactions and 25 genes.

1. O-Acetyl-L-homoserine acetate-lyase, EC 2.5.1.49
   O-Acetyl-L-homoserine + Reduced thioredoxin + thiosulfate(2-) ⇌ Acetate + H+ + L-homocysteine + Sulfite + Oxidized thioredoxin  (cytosol)
   Genes: Acinetobacter_baumannii_AC30__.RAST.CDS.1780 or Acinetobacter_baumannii_AC30__.RAST.CDS.834
   MetaNetX MNXR93985

2. cysteine synthase (Thiosulfate), EC 2.5.1.47
   O-Acetyl-L-serine + Reduced thioredoxin + thiosulfate(2-) ⇌ Acetate + L-cysteine + H+ + Sulfite + Oxidized thioredoxin  (cytosol)
   Genes: Acinetobacter_baumannii_AC30__.RAST.CDS.3294
   MetaNetX MNXR82091

3. Cysteine Desulfhydrase, EC 4.4.1.1
   L-cysteine + H2O → Hydrogen sulfide + Ammonium + Pyruvate  (cytosol)
   Genes: Acinetobacter_baumannii_AC30__.RAST.CDS.2109
   MetaNetX MNXR82085

4. O-acetylhomoserine (thiol)-lyase, EC 2.5.1.49
   O-Acetyl-L-homoserine + Hydrogen sulfide → Acetate + H+ + L-homocysteine  (cytosol)
   Genes: 1224747.3.1784.peg or 1224747.3.843.peg
   MetaNetX MNXR30666

5. Adenosylhomocysteinase, EC 3.3.1.1
   S-Adenosyl-L-homocysteine + H2O ⇌ Adenosine + L-homocysteine  (cytosol)
   Genes: Acinetobacter_baumannii_AC30__.RAST.CDS.1300
   MetaNetX MNXR578

6. Cystathionine Beta-Synthase, EC 4.2.1.22
   L-homocysteine + L-serine → L-cystathionine + H2O  (cytosol)
   Genes: 1224747.3.2034_7.peg or 1224747.3.3371_5.peg
   Rhea 10115; KEGG R01290; MetaNetX MNXR97019

7. cystathionine b-lyase, EC 4.4.1.8
   L-cystathionine + H2O → L-homocysteine + Ammonium + Pyruvate  (cytosol)
   Genes: 1224747.3.2113_18.peg
   MetaNetX MNXR93712

8. homocysteine S-methyltransferase, EC 2.1.1.10
   S-Adenosyl-L-methionine + L-homocysteine → S-Adenosyl-L-homocysteine + H+ + L-methionine  (cytosol)
   Genes: 1224747.3.2321.peg
   MetaNetX MNXR2929

9. Methyltransferase, EC 2.1.1.-
   5 Methyltetrahydropteroyltri L glutamate + S-Adenosyl-L-homocysteine + H+ ⇌ S-Adenosyl-L-methionine + Tetrahydropteroyltri L glutamate  (cytosol)
   Genes: Acinetobacter_baumannii_AC30__.RAST.CDS.3472
   MetaNetX MNXR29256

10. S-adenosylhomocysteine nucleosidase reversible, EC 3.2.2.9
   S-Adenosyl-L-homocysteine + H2O ⇌ Adenine + S-Ribosyl-L-homocysteine  (cytosol)
   Genes: Acinetobacter_baumannii_AC30__.RAST.CDS.1038 and Acinetobacter_baumannii_AC30__.RAST.CDS.1038
   MetaNetX MNXR579

11. Methionine Adenosyltransferase, EC 2.5.1.6
   ATP + H2O + L-methionine → S-Adenosyl-L-methionine + phosphate + Diphosphate  (cytosol)
   Genes: Acinetobacter_baumannii_AC30__.RAST.CDS.3046
   Rhea 21083; KEGG R00177; MetaNetX MNXR101407

12. L-methionine-S-oxide reductase, reversible, EC 1.8.4.13, 1.8.4.14
   L-Methionine Sulfoxide + Reduced thioredoxin ⇌ H2O + L-methionine + Oxidized thioredoxin  (cytosol)
   Genes: Acinetobacter_baumannii_AC30__.RAST.CDS.440
   MetaNetX MNXR83306

13. Homocysteine Methyltransferase, EC 2.1.1.10
   L-homocysteine + S-Methyl-L-methionine → H+ + 2 L-methionine  (cytosol)
   Genes: Acinetobacter_baumannii_AC30__.RAST.CDS.2315
   MetaNetX MNXR2930

14. Methionine Synthase, EC 2.1.1.13
   5-Methyltetrahydrofolate + L-homocysteine → H+ + L-methionine + 5,6,7,8-Tetrahydrofolate  (cytosol)
   Genes: 1224747.3.2272.peg
   Rhea 11175; KEGG R00946; MetaNetX MNXR101481

15. 5 methyltetrahydropteroyltriglutamate homocysteine S methyltransferase, EC 2.1.1.14
   5 Methyltetrahydropteroyltri L glutamate + L-homocysteine → L-methionine + Tetrahydropteroyltri L glutamate  (cytosol)
   Genes: 1224747.3.3550_18.peg
   MetaNetX MNXR7613

16. cysteine synthase, EC 2.5.1.47
   O-Acetyl-L-serine + Hydrogen sulfide → Acetate + L-cysteine + H+  (cytosol)
   Genes: 1224747.3.2034_7.peg or 1224747.3.3371_5.peg
   MetaNetX MNXR30965

17. O-succinylhomoserine lyase (H2S), irreversible, EC 4.2.99.9
   Hydrogen sulfide + O-Succinyl-L-homoserine → H+ + L-homocysteine + Succinate  (cytosol)
   Genes: Acinetobacter_baumannii_AC30__.RAST.CDS.1780 or Acinetobacter_baumannii_AC30__.RAST.CDS.834
   MetaNetX MNXR32404

18. homoserine O-succinyltransferase, EC 2.3.1.46
   L-homoserine + Succinyl-CoA → CoA + O-Succinyl-L-homoserine  (cytosol)
   Genes: 1224747.3.433.peg
   MetaNetX MNXR3051

19. RE3009C
   Phosphoadenosine phosphosulfate + Reduced thioredoxin → 2 H+ + adenosine 3,5-bismonophosphate(4-) + Sulfite + Oxidized thioredoxin  (cytosol)
   Genes: (Acinetobacter_baumannii_AC30__.RAST.CDS.3163 or Acinetobacter_baumannii_AC30__.RAST.CDS.1412) and Acinetobacter_baumannii_AC30__.RAST.CDS.3163
   MetaNetX MNXR83571

20. Serine acetyltransferase (EC 2.3.1.30)
   Acetyl-CoA + L-serine → O-Acetyl-L-serine + CoA  (cytosol)
   Genes: 1224747.3.3181_1.peg or 1224747.3.3305_1.peg
   MetaNetX MNXR4808

21. 2-keto-4-methylthiobutyrate transamination, EC 2.6.1.5, 2.6.1.57
   2-keto-4-methylthiobutyrate + L-glutamate → 2-Oxoglutarate + L-methionine  (cytosol)
   Genes: Acinetobacter_baumannii_AC30__.RAST.CDS.93
   KEGG R07396; MetaNetX MNXR95923

22. L-Serine Ammonia-Lyase Ec:4.3.1.17
   L-serine → Ammonium + Pyruvate  (cytosol)
   Genes: Acinetobacter_baumannii_AC30__.RAST.CDS.1066 and Acinetobacter_baumannii_AC30__.RAST.CDS.1066
   MetaNetX MNXR84190